Glycerophospholipid metabolism in Sphingobacterium sp. ML3W
Subsystem of KBase model GCF_000747525.1, a genome-scale metabolic model of Sphingobacterium sp. ML3W. It holds 91 reactions and 18 genes.
The model file names no subsystems; reactions are grouped by the subsystem or pathway that their identifiers have in BiGG, VMH, KEGG or MetaCyc, so a group may be only a fragment of its pathway.

reaction | equation | compartment | EC | gene rule | PMID
Lysophospholipase L1 (2-acylglycerophosphoethanolamine, n-C16:1) (periplasm) | H2O + 1-Acyl-sn-glycero-3-phosphoethanolamine hexadec-9-enoyl <-> H+ + Glycerophosphoethanolamine + hexadecenoate | cytosol | 3.1.1.5 | KO02_RS10490 | -
Lysophospholipase L2 (2-acylglycerophosphoethanolamine, n-C12:0) | H2O + 2-Acyl-sn-glycero-3-phosphoethanolamine dodecanoyl <-> H+ + Glycerophosphoethanolamine + ddca | cytosol | 3.1.1.5 | KO02_RS10490 | -
Lysophospholipase L1 (2-acylglycerophosphoethanolamine, n-C18:1) (periplasm) | H2O + L-2-Lysophosphatidylethanolamine <-> H+ + Glycerophosphoethanolamine + octadecenoate | cytosol | 3.1.1.5 | KO02_RS10490 | -
Lysophospholipase L2 (2-acylglycerophosphoethanolamine, n-C16:0) | H2O + 2-Acyl-sn-glycero-3-phosphoethanolamine (n-C16:0) <-> H+ + Palmitate + Glycerophosphoethanolamine | cytosol | 3.1.1.5 | KO02_RS10490 | -
Lysophospholipase L1 (2-acylglycerophosphotidate, n-C16:0) (periplasm) | H2O + 1-hexadecanoyl-sn-glycerol 3-phosphate <-> 2 H+ + Glycerol-3-phosphate + Palmitate | cytosol | 3.1.1.5 | KO02_RS10490 | -
Lysophospholipase L2 (2-acylglycerophosphotidate, n-C12:0) | H2O + 2-dodecanoyl-sn-glycerol 3-phosphate <-> 2 H+ + Glycerol-3-phosphate + ddca | cytosol | 3.1.1.5 | KO02_RS10490 | -
Lysophospholipase L1 (2-acylglycerophosphotidate, n-C12:0) (periplasm) | H2O + 1-dodecanoyl-sn-glycerol 3-phosphate <-> H+ + Glycerol-3-phosphate + ddca | cytosol | 3.1.1.5 | KO02_RS10490 | -
Lysophospholipase L2 (2-acylglycerophosphotidate, n-C18:1) | H2O + 2-octadec-11-enoyl-sn-glycerol 3-phosphate <-> 2 H+ + Glycerol-3-phosphate + octadecenoate | cytosol | 3.1.1.5 | KO02_RS10490 | -
Glycerophosphodiester phosphodiesterase (Glycerophosphoglycerol) | H2O + Glycerophosphoglycerol <-> H+ + Glycerol-3-phosphate + Glycerol | cytosol | 3.1.4.46 | KO02_RS19835 and KO02_RS17075 and KO02_RS22055 and KO02_RS15000 and KO02_RS04205 and KO02_RS22860 | -
Lysophospholipase L1 (2-acylglycerophosphotidate, n-C18:1) (periplasm) | H2O + 1-octadec-11-enoyl-sn-glycerol 3-phosphate <-> 2 H+ + Glycerol-3-phosphate + octadecenoate | cytosol | 3.1.1.5 | KO02_RS10490 | -
sn-Glycerol-3-phosphate:NADP+ 2-oxidoreductase | NADP + Glycerol-3-phosphate <-> NADPH + H+ + Glycerone-phosphate | cytosol | 1.1.1.94 | KO02_RS09340 | -
sn-Glycerol-3-phosphate:NAD+ 2-oxidoreductase | NAD + Glycerol-3-phosphate <-> NADH + H+ + Glycerone-phosphate | cytosol | 1.1.1.8, 1.1.1.94 | KO02_RS09340 | -
glycerol-3-phosphate acyltransferase (C18:0) | H+ + Glycerol-3-phosphate + Octadecanoyl-ACP -> ACP + 1-octadecanoyl-sn-glycerol 3-phosphate | cytosol | 2.3.1.15 | KO02_RS11325 and KO02_RS03855 | -
Lysophospholipase L1 (2-acylglycerophosphotidate, n-C18:0) (periplasm) | H2O + 1-octadecanoyl-sn-glycerol 3-phosphate <-> H+ + Glycerol-3-phosphate + ocdca | cytosol | 3.1.1.5 | KO02_RS10490 | -
Lysophospholipase L2 (2-acylglycerophosphotidate, n-C18:0) | H2O + 2-octadecanoyl-sn-glycerol 3-phosphate <-> 2 H+ + Glycerol-3-phosphate + ocdca | cytosol | 3.1.1.5 | KO02_RS10490 | -
Lysophospholipase L2 (2-acylglycerophosphotidate, n-C16:1) | H2O + 2-hexadec-9-enoyl-sn-glycerol 3-phosphate <-> 2 H+ + Glycerol-3-phosphate + hexadecenoate | cytosol | 3.1.1.5 | KO02_RS10490 | -
glycerol-3-phosphate acyltransferase (C12:0) | Glycerol-3-phosphate + Dodecanoyl-ACP -> ACP + 1-dodecanoyl-sn-glycerol 3-phosphate | cytosol | 2.3.1.15 | KO02_RS11325 and KO02_RS03855 | -
1-tetradecanoyl-sn-glycerol 3-phosphate O-acyltransferase (n-C12:0) | H+ + Dodecanoyl-ACP + 1-dodecanoyl-sn-glycerol 3-phosphate -> ACP + 1,2-didodecanoyl-sn-glycerol 3-phosphate | cytosol | 2.3.1.51 | KO02_RS03635 and KO02_RS02430 | -
CDP-diacylglycerol synthetase (n-C12:0) | CTP + 1,2-didodecanoyl-sn-glycerol 3-phosphate <-> PPi + H+ + CDP-1,2-didodecanoylglycerol | cytosol | 2.7.7.41 | KO02_RS00750 | -
Phosphatidylserine syntase (n-C12:0) | L-Serine + CDP-1,2-didodecanoylglycerol -> CMP + 2 H+ + phosphatidylserine didodecanoyl | cytosol | 2.7.8.8 | KO02_RS05395 | -
Phosphatidylserine decarboxylase (n-C12:0) | 2 H+ + phosphatidylserine didodecanoyl <-> CO2 + phosphatidylethanolamine didodecanoyl | cytosol | 4.1.1.65 | KO02_RS22515 | -
diacylglycerol kinase (n-C12:0) | ATP + 1,2-Diacyl-sn-glycerol didodecanoyl <-> ADP + 1,2-didodecanoyl-sn-glycerol 3-phosphate | cytosol | 2.7.1.107 | KO02_RS11565 | -
Lysophospholipase L2 (2-acylglycerophosphotidate, n-C16:0) | H2O + 2-hexadecanoyl-sn-glycerol 3-phosphate <-> 2 H+ + Glycerol-3-phosphate + Palmitate | cytosol | 3.1.1.5 | KO02_RS10490 | -
glycerol-3-phosphate acyltransferase (C14:0) | Glycerol-3-phosphate + Myristoyl-ACP -> ACP + 1-tetradecanoyl-sn-glycerol 3-phosphate | cytosol | 2.3.1.15 | KO02_RS11325 and KO02_RS03855 | -
1-tetradecanoyl-sn-glycerol 3-phosphate O-acyltransferase (n-C14:0) | H+ + Myristoyl-ACP + 1-tetradecanoyl-sn-glycerol 3-phosphate -> ACP + 1,2-ditetradecanoyl-sn-glycerol 3-phosphate | cytosol | 2.3.1.51 | KO02_RS03635 and KO02_RS02430 | -
CDP-diacylglycerol synthetase (n-C14:0) | CTP + 1,2-ditetradecanoyl-sn-glycerol 3-phosphate <-> PPi + H+ + CDP-1,2-ditetradecanoylglycerol | cytosol | 2.7.7.41 | KO02_RS00750 | -
Phosphatidylserine syntase (n-C14:0) | L-Serine + CDP-1,2-ditetradecanoylglycerol -> CMP + 2 H+ + phosphatidylserine ditetradecanoyl | cytosol | 2.7.8.8 | KO02_RS05395 | -
Phosphatidylserine decarboxylase (n-C14:0) | 2 H+ + phosphatidylserine ditetradecanoyl <-> CO2 + phosphatidylethanolamine ditetradecanoyl | cytosol | 4.1.1.65 | KO02_RS22515 | -
diacylglycerol kinase (n-C14:0) | ATP + 1,2-Diacyl-sn-glycerol ditetradecanoyl <-> ADP + 1,2-ditetradecanoyl-sn-glycerol 3-phosphate | cytosol | 2.7.1.107 | KO02_RS11565 | -
Lysophospholipase L1 (2-acylglycerophosphotidate, n-C14:0) (periplasm) | H2O + 1-tetradecanoyl-sn-glycerol 3-phosphate <-> H+ + Glycerol-3-phosphate + Myristic acid | cytosol | 3.1.1.5 | KO02_RS10490 | -
glycerol-3-phosphate acyltransferase (C18:1) | 2 H+ + Glycerol-3-phosphate + Octadecenoyl-ACP -> ACP + 1-octadec-11-enoyl-sn-glycerol 3-phosphate | cytosol | 2.3.1.15 | KO02_RS11325 and KO02_RS03855 | -
1-octadec-7-enoyl-sn-glycerol 3-phosphate O-acyltransferase (n-C18:1) | H+ + Octadecenoyl-ACP + 1-octadec-11-enoyl-sn-glycerol 3-phosphate -> ACP + 1,2-dioctadec-11-enoyl-sn-glycerol 3-phosphate | cytosol | 2.3.1.51 | KO02_RS03635 and KO02_RS02430 | -
diacylglycerol kinase (n-C18:1) | ATP + 1,2-Diacyl-sn-glycerol dioctadec-11-enoyl <-> ADP + 1,2-dioctadec-11-enoyl-sn-glycerol 3-phosphate | cytosol | 2.7.1.107 | KO02_RS11565 | -
CDP-diacylglycerol synthetase (n-C18:1) | CTP + 1,2-dioctadec-11-enoyl-sn-glycerol 3-phosphate <-> PPi + H+ + CDP-1,2-dioctadec-11-enoylglycerol | cytosol | 2.7.7.41 | KO02_RS00750 | -
Phosphatidylserine syntase (n-C18:1) | L-Serine + CDP-1,2-dioctadec-11-enoylglycerol -> CMP + 2 H+ + phosphatidylserine dioctadec-11-enoyl | cytosol | 2.7.8.8 | KO02_RS05395 | -
Phosphatidylserine decarboxylase (n-C18:1) | 2 H+ + phosphatidylserine dioctadec-11-enoyl <-> CO2 + phosphatidylethanolamine dioctadec-11-enoyl | cytosol | 4.1.1.65 | KO02_RS22515 | -
CTP:sn-glycerol-3-phosphate cytidylyltransferase | CTP + Glycerol-3-phosphate <-> PPi + CDPglycerol | cytosol | 2.7.7.39 | KO02_RS21885 and KO02_RS21890 | -
Lysophospholipase L2 (2-acylglycerophosphotidate, n-C14:0) | H2O + 2-tetradecanoyl-sn-glycerol 3-phosphate <-> 2 H+ + Glycerol-3-phosphate + Myristic acid | cytosol | 3.1.1.5 | KO02_RS10490 | -
glycerol-3-phosphate acyltransferase (C14:1) | 2 H+ + Glycerol-3-phosphate + Tetradecenoyl-ACP -> ACP + 1-tetradec-7-enoyl-sn-glycerol 3-phosphate | cytosol | 2.3.1.15 | KO02_RS11325 and KO02_RS03855 | -
Lysophospholipase L1 (2-acylglycerophosphotidate, n-C14:1) (periplasm) | H2O + 1-tetradec-7-enoyl-sn-glycerol 3-phosphate -> 2 H+ + Glycerol-3-phosphate + tetradecenoate | cytosol | 3.1.1.5 | KO02_RS10490 | -
glycerol-3-phosphate acyltransferase (C16:1) | 2 H+ + Glycerol-3-phosphate + Hexadecenoyl-ACP -> ACP + 1-hexadec-9-enoyl-sn-glycerol 3-phosphate | cytosol | 2.3.1.15 | KO02_RS11325 and KO02_RS03855 | -
1-hexadec-7-enoyl-sn-glycerol 3-phosphate O-acyltransferase (n-C16:1) | H+ + Hexadecenoyl-ACP + 1-hexadec-9-enoyl-sn-glycerol 3-phosphate -> ACP + 1,2-dihexadec-9-enoyl-sn-glycerol 3-phosphate | cytosol | 2.3.1.51 | KO02_RS03635 and KO02_RS02430 | -
CDP-diacylglycerol synthetase (n-C16:1) | CTP + 1,2-dihexadec-9-enoyl-sn-glycerol 3-phosphate <-> PPi + H+ + CDP-1,2-dihexadec-9-enoylglycerol | cytosol | 2.7.7.41 | KO02_RS00750 | -
Phosphatidylserine syntase (n-C16:1) | L-Serine + CDP-1,2-dihexadec-9-enoylglycerol -> CMP + 2 H+ + phosphatidylserine dihexadec-9-enoyl | cytosol | 2.7.8.8 | KO02_RS05395 | -
Phosphatidylserine decarboxylase (n-C16:1) | 2 H+ + phosphatidylserine dihexadec-9-enoyl <-> CO2 + phosphatidylethanolamine dihexadec-9enoyl | cytosol | 4.1.1.65 | KO02_RS22515 | -
diacylglycerol kinase (n-C16:1) | ATP + 1,2-Diacyl-sn-glycerol dihexadec-9-enoyl <-> ADP + 1,2-dihexadec-9-enoyl-sn-glycerol 3-phosphate | cytosol | 2.7.1.107 | KO02_RS11565 | -
Lysophospholipase L1 (2-acylglycerophosphotidate, n-C16:1) (periplasm) | H2O + 1-hexadec-9-enoyl-sn-glycerol 3-phosphate <-> 2 H+ + Glycerol-3-phosphate + hexadecenoate | cytosol | 3.1.1.5 | KO02_RS10490 | -
glycerol-3-phosphate acyltransferase (C16:0) | 2 H+ + Glycerol-3-phosphate + Palmitoyl-ACP -> ACP + 1-hexadecanoyl-sn-glycerol 3-phosphate | cytosol | 2.3.1.15 | KO02_RS11325 and KO02_RS03855 | -
1-hexadecanoyl-sn-glycerol 3-phosphate O-acyltransferase (n-C16:0) | H+ + Palmitoyl-ACP + 1-hexadecanoyl-sn-glycerol 3-phosphate -> ACP + 1,2-dihexadecanoyl-sn-glycerol 3-phosphate | cytosol | 2.3.1.51 | KO02_RS03635 and KO02_RS02430 | -
diacylglycerol kinase (n-C16:0) | ATP + 1,2-Diacyl-sn-glycerol dihexadecanoyl <-> ADP + 1,2-dihexadecanoyl-sn-glycerol 3-phosphate | cytosol | 2.7.1.107 | KO02_RS11565 | -
CDP-diacylglycerol synthetase (n-C16:0) | CTP + 1,2-dihexadecanoyl-sn-glycerol 3-phosphate <-> PPi + H+ + CDP-1,2-dihexadecanoylglycerol | cytosol | 2.7.7.41 | KO02_RS00750 | -
Phosphatidylserine syntase (n-C16:0) | L-Serine + CDP-1,2-dihexadecanoylglycerol -> CMP + 2 H+ + phosphatidylserine dihexadecanoyl | cytosol | 2.7.8.8 | KO02_RS05395 | -
Phosphatidylserine decarboxylase (n-C16:0) | 2 H+ + phosphatidylserine dihexadecanoyl <-> CO2 + phosphatidylethanolamine dihexadecanoyl | cytosol | 4.1.1.65 | KO02_RS22515 | -
Lysophospholipase L1 (2-acylglycerophosphoglycerol, n-C16:1) (periplasm) | H2O + 1-Acyl-sn-glycero-3-phosphoglycerol hexadec-9-enoyl <-> H+ + Glycerophosphoglycerol + hexadecenoate | cytosol | 3.1.1.5 | KO02_RS10490 | -
Lysophospholipase L2 (2-acylglycerophosphoglycerol, n-C12:0) | H2O + 2-Acyl-sn-glycero-3-phosphoglycerol dodecanoyl <-> H+ + ddca + Glycerophosphoglycerol | cytosol | 3.1.1.5 | KO02_RS10490 | -
Lysophospholipase L1 (2-acylglycerophosphoethanolamine, n-C12:0) (periplasm) | H2O + 1-Acyl-sn-glycero-3-phosphoethanolamine dodecanoyl <-> H+ + Glycerophosphoethanolamine + ddca | cytosol | 3.1.1.5 | KO02_RS10490 | -
Lysophospholipase L2 (2-acylglycerophosphoethanolamine, n-C18:1) | H2O + 2-Acyl-sn-glycero-3-phosphoethanolamine octadec-11-enoyl <-> H+ + Glycerophosphoethanolamine + octadecenoate | cytosol | 3.1.1.5 | KO02_RS10490 | -
Lysophospholipase L2 (2-acylglycerophosphoethanolamine, n-C14:0) | H2O + 2-Acyl-sn-glycero-3-phosphoethanolamine tetradecanoyl <-> H+ + Glycerophosphoethanolamine + Myristic acid | cytosol | 3.1.1.5 | KO02_RS10490 | -
Lysophospholipase L2 (2-acylglycerophosphoethanolamine, n-C18:0) | H2O + 2-Acyl-sn-glycero-3-phosphoethanolamine (n-C18:0) <-> H+ + Glycerophosphoethanolamine + ocdca | cytosol | 3.1.1.5 | KO02_RS10490 | -
Lysophospholipase L1 (2-acylglycerophosphoethanolamine, n-C14:0) (periplasm) | H2O + 1-Acyl-sn-glycero-3-phosphoethanolamine tetradecanoyl <-> H+ + Glycerophosphoethanolamine + Myristic acid | cytosol | 3.1.1.5 | KO02_RS10490 | -
sn-Glycero-3-phosphoethanolamine glycerophosphohydrolase | H2O + Glycerophosphoethanolamine -> H+ + Glycerol-3-phosphate + Aminoethanol | cytosol | 3.1.4.2, 3.1.4.46 | KO02_RS19835 and KO02_RS17075 and KO02_RS22055 and KO02_RS15000 and KO02_RS04205 and KO02_RS22860 | -
Lysophospholipase L1 (2-acylglycerophosphoethanolamine, n-C16:0) (periplasm) | H2O + 1-Acyl-sn-glycero-3-phosphoethanolamine hexadecanoyl <-> H+ + Palmitate + Glycerophosphoethanolamine | cytosol | 3.1.1.5 | KO02_RS10490 | -
Lysophospholipase L1 (2-acylglycerophosphoglycerol, n-C16:0) (periplasm) | H2O + 1-Acyl-sn-glycero-3-phosphoglycerol hexadecanoyl <-> H+ + Palmitate + Glycerophosphoglycerol | cytosol | 3.1.1.5 | KO02_RS10490 | -
Lysophospholipase L2 (2-acylglycerophosphoglycerol, n-C16:0) | H2O + 2-Acyl-sn-glycero-3-phosphoglycerol hexadecanoyl <-> H+ + Palmitate + Glycerophosphoglycerol | cytosol | 3.1.1.5 | KO02_RS10490 | -
Lysophospholipase L1 (2-acylglycerophosphoglycerol, n-C18:0) (periplasm) | H2O + 1-Acyl-sn-glycero-3-phosphoglycerol octadecanoyl <-> H+ + ocdca + Glycerophosphoglycerol | cytosol | 3.1.1.5 | KO02_RS10490 | -
Lysophospholipase L2 (2-acylglycerophosphoglycerol, n-C18:0) | H2O + 2-Acyl-sn-glycero-3-phosphoglycerol octadecanoyl <-> H+ + ocdca + Glycerophosphoglycerol | cytosol | 3.1.1.5 | KO02_RS10490 | -
Phospholipase A2 (phosphatidylglycerol, n-C18:0) (periplasm) | H+ + ocdca + 1-Acyl-sn-glycero-3-phosphoglycerol octadecanoyl -> H2O + Phosphatidylglycerol dioctadecanoyl | cytosol | 3.1.1.4 | - | -
Lysophospholipase L1 (2-acylglycerophosphoglycerol, n-C14:1) (periplasm) | H2O + 1-Acyl-sn-glycero-3-phosphoglycerol tetradec-7-enoyl <-> H+ + Glycerophosphoglycerol + tetradecenoate | cytosol | 3.1.1.5 | KO02_RS10490 | -
Lysophospholipase L2 (2-acylglycerophosphoglycerol, n-C14:0) | H2O + 2-Acyl-sn-glycero-3-phosphoglycerol tetradecanoyl <-> H+ + Glycerophosphoglycerol + Myristic acid | cytosol | 3.1.1.5 | KO02_RS10490 | -
Lysophospholipase L2 (2-acylglycerophosphoglycerol, n-C18:1) | H2O + 2-Acyl-sn-glycero-3-phosphoglycerol octadec-11-enoyl <-> H+ + Glycerophosphoglycerol + octadecenoate | cytosol | 3.1.1.5 | KO02_RS10490 | -
Lysophospholipase L1 (2-acylglycerophosphoglycerol, n-C12:0) (periplasm) | H2O + 1-Acyl-sn-glycero-3-phosphoglycerol dodecanoyl <-> H+ + ddca + Glycerophosphoglycerol | cytosol | 3.1.1.5 | KO02_RS10490 | -
Lysophospholipase L1 (2-acylglycerophosphoglycerol, n-C14:0) (periplasm) | H2O + 1-Acyl-sn-glycero-3-phosphoglycerol tetradecanoyl <-> H+ + Glycerophosphoglycerol + Myristic acid | cytosol | 3.1.1.5 | KO02_RS10490 | -
Lysophospholipase L1 (2-acylglycerophosphoglycerol, n-C18:1) (periplasm) | H2O + 1-Acyl-sn-glycero-3-phosphoglycerol octadec-11-enoyl <-> H+ + Glycerophosphoglycerol + octadecenoate | cytosol | 3.1.1.5 | KO02_RS10490 | -
Lysophospholipase L2 (2-acylglycerophosphoglycerol, n-C16:1) | H2O + 2-Acyl-sn-glycero-3-phosphoglycerol hexadec-9-enoyl <-> H+ + Glycerophosphoglycerol + hexadecenoate | cytosol | 3.1.1.5 | KO02_RS10490 | -
Lysophospholipase L2 (2-acylglycerophosphoethanolamine, n-C16:1) | H2O + 2-Acyl-sn-glycero-3-phosphoethanolamine hexadec-9-enoyl <-> H+ + Glycerophosphoethanolamine + hexadecenoate | cytosol | 3.1.1.5 | KO02_RS10490 | -
Lysophospholipase L1 (2-acylglycerophosphoethanolamine, n-C14:1) (periplasm) | H2O + 1-Acyl-sn-glycero-3-phosphoethanolamine tetradec-7-enoyl <-> H+ + Glycerophosphoethanolamine + tetradecenoate | cytosol | 3.1.1.5 | KO02_RS10490 | -
1-tetradec-7-enoyl-sn-glycerol 3-phosphate O-acyltransferase (n-C14:1) | H+ + Tetradecenoyl-ACP + 1-tetradec-7-enoyl-sn-glycerol 3-phosphate -> ACP + 1,2-ditetradec-7-enoyl-sn-glycerol 3-phosphate | cytosol | 2.3.1.51 | KO02_RS03635 and KO02_RS02430 | -
diacylglycerol kinase (n-C14:1) | ATP + 1,2-Diacyl-sn-glycerol ditetradec-7-enoyl <-> ADP + 1,2-ditetradec-7-enoyl-sn-glycerol 3-phosphate | cytosol | 2.7.1.107 | KO02_RS11565 | -
CDP-diacylglycerol synthetase (n-C14:1) | CTP + 1,2-ditetradec-7-enoyl-sn-glycerol 3-phosphate <-> PPi + H+ + CDP-1,2-ditetradec-7-enoylglycerol | cytosol | 2.7.7.41 | KO02_RS00750 | -
Phosphatidylserine syntase (n-C14:1) | L-Serine + CDP-1,2-ditetradec-7-enoylglycerol -> CMP + 2 H+ + phosphatidylserine ditetradec-7-enoyl | cytosol | 2.7.8.8 | KO02_RS05395 | -
Phosphatidylserine decarboxylase (n-C14:1) | 2 H+ + phosphatidylserine ditetradec-7-enoyl <-> CO2 + phosphatidylethanolamine ditetradec-7-enoyl | cytosol | 4.1.1.65 | KO02_RS22515 | -
1-octadecanoyl-sn-glycerol 3-phosphate O-acyltransferase (n-C18:0) | 2 H+ + Octadecanoyl-ACP + 1-octadecanoyl-sn-glycerol 3-phosphate -> ACP + 1,2-dioctadecanoyl-sn-glycerol 3-phosphate | cytosol | 2.3.1.51 | KO02_RS03635 and KO02_RS02430 | -
CDP-diacylglycerol synthetase (n-C18:0) | CTP + 1,2-dioctadecanoyl-sn-glycerol 3-phosphate <-> PPi + H+ + CDP-1,2-dioctadecanoylglycerol | cytosol | 2.7.7.41 | KO02_RS00750 | -
Phosphatidylserine syntase (n-C18:0) | L-Serine + CDP-1,2-dioctadecanoylglycerol -> CMP + 2 H+ + phosphatidylserine dioctadecanoyl | cytosol | 2.7.8.8 | KO02_RS05395 | -
Phosphatidylserine decarboxylase (n-C18:0) | 2 H+ + phosphatidylserine dioctadecanoyl <-> CO2 + phosphatidylethanolamine dioctadecanoyl | cytosol | 4.1.1.65 | KO02_RS22515 | -
diacylglycerol kinase (n-C18:0) | ATP + 1,2-Diacyl-sn-glycerol dioctadecanoyl <-> ADP + 1,2-dioctadecanoyl-sn-glycerol 3-phosphate | cytosol | 2.7.1.107 | KO02_RS11565 | -
sn-Glycero-3-phosphocholine glycerophosphohydrolase | H2O + Glycerophosphocholine -> H+ + Glycerol-3-phosphate + Choline | cytosol | 3.1.4.2, 3.1.4.46 | KO02_RS19835 and KO02_RS17075 and KO02_RS22055 and KO02_RS15000 and KO02_RS04205 and KO02_RS22860 | -
Lysophospholipase L2 (2-acylglycerophosphoglycerol, n-C14:1) | H2O + 2-Acyl-sn-glycero-3-phosphoglycerol tetradec-7-enoyl -> H+ + Glycerophosphoglycerol + tetradecenoate | cytosol | 3.1.1.5 | KO02_RS10490 | -
Lysophospholipase L2 (2-acylglycerophosphoethanolamine, n-C14:1) | H2O + 2-Acyl-sn-glycero-3-phosphoethanolamine tetradec-7-enoyl -> H+ + Glycerophosphoethanolamine + tetradecenoate | cytosol | 3.1.1.5 | KO02_RS10490 | -
Lysophospholipase L1 (2-acylglycerophosphoethanolamine, n-C18:0) (periplasm) | H2O + H+ + L-2-Lysophosphatidylethanolamine -> Glycerophosphoethanolamine + ocdca | cytosol | 3.1.1.5 | KO02_RS10490 | -
Lysophospholipase L2 (2-acylglycerophosphotidate, n-C14:1) | H2O + 2-tetradec-7-enoyl-sn-glycerol 3-phosphate -> 2 H+ + Glycerol-3-phosphate + tetradecenoate | cytosol | 3.1.1.5 | KO02_RS10490 | -

Genes: KO02_RS10490, KO02_RS03635, KO02_RS02430, KO02_RS11565, KO02_RS00750, KO02_RS05395, KO02_RS19835, KO02_RS17075, KO02_RS22055, KO02_RS15000, KO02_RS04205, KO02_RS22860, KO02_RS22515, KO02_RS09340, KO02_RS11325, KO02_RS03855, KO02_RS21885, KO02_RS21890